Glyoxylate and dicarboxylate metabolism in Odoribacter splanchnicus
Subsystem of 28118.6 (emmamglass/PATHGENN), a genome-scale metabolic model of Odoribacter splanchnicus. It holds 6 reactions and 17 genes.
The model file names no subsystems; reactions are grouped by the subsystem or pathway that their identifiers have in BiGG, VMH, KEGG or MetaCyc, so a group may be only a fragment of its pathway.
Gene identifiers with a prefix, such as osp:Odosp_1928, appear to be sequence matches in KEGG and can belong to other species.

- Tetrahydrofolate + NAD + Glycine <-> 5-10-Methylenetetrahydrofolate + NADH + CO2 + NH3 in the cytosol. Aminomethyltransferase (EC 1.4.4.2, 1.8.1.4, 2.1.2.10), encoded by osp:Odosp_1928 or osp:Odosp_1840 or mvs:MVIS_0851 or osp:Odosp_2171 or osp:Odosp_1791.
- 2-Phosphoglycolate + H2O -> Glycolate + Phosphate in the cytosol. Phosphoglycolate Phosphatase, Glyoxysomal (EC 3.1.3.18), encoded by osp:Odosp_1460 or osp:Odosp_3265 or osp:Odosp_1914 or cis:CINS_0749.
- O2 + Glycolate -> H2O2 + Glyoxalate in the cytosol. (S)-2-Hydroxy-Acid Oxidase (EC 1.1.3.15), encoded by dps:DP1021 or ial:IALB_0973 or ftc:DA46_2022.
- NAD + Glycolate <-> NADH + Glyoxalate + H+ in the cytosol. Glycolate dehydrogenase (NAD) (EC 1.1.1.26, 1.1.1.29, 1.1.99.14), encoded by osp:Odosp_1417.
- NAD + Formate -> NADH + CO2 in the cytosol. Nad+ Oxidoreductase (EC 1.17.1.9, 1.2.1.2), encoded by hdt:HYPDE_35913 or tos:Theos_1375 or sro:Sros_3729.
- Ethylmalonyl-CoA <-> (2R)-ethylmalonyl-CoA in the cytosol. (2S)-ethylmalonyl-CoA epimerase (EC 5.1.99.1), encoded by osp:Odosp_1048.